Organism: Saccharomyces cerevisiae
Category: Metabolite Pathway / Metabolic

Summary:
The biosynthesis of cardiolipin (CL) begins in the endoplasmic reticulum. Glycerone phosphate interacts with an NADPH resulting in the release of NADP and glycerol 3-phosphate. Glycerol 3-phosphate reacts with glycerol-3-phosphate O-acyltransferase resulting in the release of 1-acyl-sn-glycerol 3-phosphate (lysophosphatidic acid or LysoPA). The resulting compound reacts with an acyl-CoA via lysophosphatidate acyltransferase, resulting in the release of a phosphatidic acid (PA or 1,2-diacyl-sn-glycerol 3-phosphate). Phosphatidic acid is transported to the mitochondrial outer membrane. Once in, it gets transported into the mitochondrial inner membrane. The phosphatidic acid reacts with cytidine triphosphate through a phosphatidate cytidyltransferase resulting in the release of a CDP-diacylglycerol (CDP-DG). The resulting compound reacts with a glycerol 3-phosphate through a CDP-diacylglycerol-glycerol-3-phosphate 3-phosphatidyltransferase resulting in the release of cytidine monophosphate and phosphatidylglycerophosphate (PGP). PGP reacts with phosphatidylglycerophosphatase GEP4 resulting in the release of phosphatidylglycerol (PG). PG reacts with a CDP-DG through a cardiolipin synthase resulting in the release of CL and cytidine monophosphate. Cardiolipin remodelling begins with the removal of an acyl chain to form 1-monolysocardiolipin (1-MLCL) via the lipase Cld1p. This is followed by the enzyme Taz1p transferring an acyl chain from a phospholipid (e.g. phosphatidylcholine) to reform cardiolipin.

Reactions and transport:
1. Hydrogen Ion + Glycerone phosphate + NADPH => NADP + Glycerol 3-phosphate
2. (2E)-Hexadecenoyl-CoA + Glycerol 3-phosphate => Coenzyme A + 1-palmitoylglycerol 3-phosphate; enzyme: Glycerol-3-phosphate O-acyltransferase (GPT2, SCT1)
3. Palmityl-CoA + 1-palmitoylglycerol 3-phosphate => Coenzyme A + PA(12:0/14:0); enzyme: oleoyl-CoA: lysophosphatidate acyltransferase (LOA1, ALE1, TGL4, SLC1, TGL5)
4. Transport: PA(12:0/14:0) [Mitochondrial Outer Membrane] => PA(12:0/14:0) [Inner Membrane]; transporter: Ups1/Mdm35p heterodimer (UPS1, MDM35)
5. Transport: PA(12:0/14:0) [Endoplasmic Reticulum] => PA(12:0/14:0) [Mitochondrial Outer Membrane]; transporter: ERMES COMPLEX (MMM1, MDM12, MDM10, MDM34)
6. Cytidine triphosphate + Hydrogen Ion + PA(12:0/14:0) => CDP-DG(12:0/14:0) + Pyrophosphate; enzyme: Phosphatidate cytidylyltransferase (CDS1, TAM41); EC 2.7.7.41
7. CDP-DG(12:0/14:0) + Glycerol 3-phosphate => Cytidine monophosphate + PGP(16:0/16:0) + Hydrogen Ion; enzyme: CDP-diacylglycerol--glycerol-3-phosphate 3-phosphatidyltransferase (PGS1); EC 2.7.8.5
8. Water + PGP(16:0/16:0) => PG(16:0/16:0) + Phosphate; enzyme: Phosphatidylglycerophosphatase GEP4, mitochondrial (GEP4); EC 3.1.3.27
9. PG(16:0/16:0) + CDP-DG(16:0/22:0) => Cytidine monophosphate + CL(12:0/14:0/16:0/22:0) + Hydrogen Ion; enzyme: Cardiolipin synthase (CMP-forming) (CRD1); EC 2.7.8.41
10. CL(12:0/14:0/16:0/22:0) => CL(12:0/14:0/16:0/22:0) (the change is not specified)
11. CL(12:0/14:0/16:0/22:0) => 1-MLCL(0:0/14:0/16:0/22:0); enzyme: lipase Cldp1 (CENPK1137D_3078)
12. 1-MLCL(0:0/14:0/16:0/22:0) => 2-MLCL(14:0/16:0/22:0/0:0)
13. 2-MLCL(14:0/16:0/22:0/0:0) => 2-MLCL(14:0/16:0/22:0/0:0) (the change is not specified)
14. 2-MLCL(14:0/16:0/22:0/0:0) => CL(12:0/14:0/16:0/22:0); enzyme: transacylase Taz1p (CENPK1137D_1833)

Proteins:
Glycerol-3-phosphate O-acyltransferase 2 (GPT2, P36148); Glycerol-3-phosphate O-acyltransferase 1 (SCT1, P32784); acyl-CoA:lyso-phospholipid acyltransferase (ALE1, Q08548); Probable 1-acyl-sn-glycerol-3-phosphate acyltransferase (SLC1, P33333); Lipase 4 (TGL4, P36165); Lysophosphatidic acid:oleoyl-CoA acyltransferase 1 (LOA1, Q06508); Lipase 5 (TGL5, Q12043); CDP-diacylglycerol--glycerol-3-phosphate 3-phosphatidyltransferase (PGS1, P25578); Phosphatidate cytidylyltransferase, mitochondrial (TAM41, P53230); Phosphatidylglycerophosphatase GEP4, mitochondrial (GEP4, P38812); Protein UPS1, mitochondrial (UPS1, Q05776); Mitochondrial distribution and morphology protein 34 (MDM34, P53083); Phosphatidate cytidylyltransferase (CDS1, P38221); Mitochondrial distribution and morphology protein 35 (MDM35, O60200); Maintenance of mitochondrial morphology protein 1 (MMM1, P41800); Mitochondrial distribution and morphology protein 10 (MDM10, P18409); Mitochondrial distribution and morphology protein 12 (MDM12, Q92328); Cardiolipin synthase (CMP-forming) (CRD1, Q07560); lipase Cldp1 (CENPK1137D_3078, N1P9W4); transacylase Taz1p (CENPK1137D_1833, N1NWI7)

Metabolites:
(2E)-Hexadecenoyl-CoA; 1-MLCL(0:0/14:0/16:0/22:0); 1-palmitoylglycerol 3-phosphate; 2-MLCL(14:0/16:0/22:0/0:0); CDP-DG(12:0/14:0); CDP-DG(16:0/22:0); CL(12:0/14:0/16:0/22:0); Coenzyme A; Cytidine monophosphate; Cytidine triphosphate; Glycerol 3-phosphate; Glycerone phosphate; Hydrogen Ion; NADP; NADPH; PA(12:0/14:0); PG(16:0/16:0); PGP(16:0/16:0); Palmityl-CoA; Phosphate; Pyrophosphate; Water

References:
PMID 8196651, PMID 7961476, PMID 15210723, PMID 7476212, PMID 8789261, PMID 9169874, PMID 11544256, PMID 8196765, PMID 24374639, PMID 7608137, PMID 1332308, PMID 8972579, PMID 8203164

Pathway: Cardiolipin Biosynthesis CL(12:0/14:0/16:0/22:0) (SMP0005403, PW006201)